GCF_964250005.1 (pascalaldo/bigg_models_data): Threonine and Lysine Metabolism
Organism: an organism or community that the file does not name
13 reactions and 20 genes.
The model file names no subsystems; reactions are grouped by the subsystem or pathway that their identifiers have in BiGG, VMH, KEGG or MetaCyc, so a group may be only a fragment of its pathway.

reaction | equation | compartment | EC | gene rule | PMID
ASPK: Aspartate kinase | L-Aspartate + ATP <-> 4-Phospho-L-aspartate + ADP | cytosol | 2.7.2.4 | CLOINNGCF_964250005_02360 or CLOINNGCF_964250005_04980 or CLOINNGCF_964250005_13975 or CLOINNGCF_964250005_20795 | -
ASAD: Aspartate-semialdehyde dehydrogenase | L-Aspartate 4-semialdehyde + NADP+ + Phosphate <-> 4-Phospho-L-aspartate + H+ + NADPH | cytosol | 1.2.1.11 | CLOINNGCF_964250005_13980 | -
HSDy: Homoserine dehydrogenase (NADPH) | L-Homoserine + NADP+ <-> L-Aspartate 4-semialdehyde + H+ + NADPH | cytosol | 1.1.1.3 | CLOINNGCF_964250005_13970 | -
DHDPS: Dihydrodipicolinate synthase | L-Aspartate 4-semialdehyde + Pyruvate -> 2,3-Dihydrodipicolinate + 2 H2O + H+ | cytosol | - | CLOINNGCF_964250005_00670 or CLOINNGCF_964250005_02370 or CLOINNGCF_964250005_08150 | -
DHDPRy: Dihydrodipicolinate reductase (NADPH) | 2,3-Dihydrodipicolinate + H+ + NADPH -> NADP+ + 2,3,4,5-Tetrahydrodipicolinate | cytosol | 1.3.1.26 | CLOINNGCF_964250005_02375 | -
THDPS: Tetrahydrodipicolinate succinylase | H2O + Succinyl-CoA + 2,3,4,5-Tetrahydrodipicolinate -> CoA + N-Succinyl-2-L-amino-6-oxoheptanedioate | cytosol | 2.3.1.117 | CLOINNGCF_964250005_02380 | -
SDPTA: Succinyldiaminopimelate transaminase | 2-Oxoglutarate + N-Succinyl-LL-2,6-diaminoheptanedioate <-> L-Glutamate + N-Succinyl-2-L-amino-6-oxoheptanedioate | cytosol | 2.6.1.17 | CLOINNGCF_964250005_17415 or CLOINNGCF_964250005_20250 | -
HSK: Homoserine kinase | ATP + L-Homoserine -> ADP + H+ + O-Phospho-L-homoserine | cytosol | 2.7.1.39 | CLOINNGCF_964250005_13960 | -
THRS: Threonine synthase | H2O + O-Phospho-L-homoserine -> Phosphate + L-Threonine | cytosol | 4.2.3.1 | CLOINNGCF_964250005_13965 | -
THRA: Threonine aldolase | L-Threonine -> Acetaldehyde + Glycine | cytosol | 4.1.2.48, 4.1.2.5 | CLOINNGCF_964250005_09280 | -
SDPDS: Succinyl-diaminopimelate desuccinylase | H2O + N-Succinyl-LL-2,6-diaminoheptanedioate -> LL-2,6-Diaminoheptanedioate + Succinate | cytosol | 3.5.1.18 | CLOINNGCF_964250005_00725 or CLOINNGCF_964250005_02340 | -
DAPE: Diaminopimelate epimerase | LL-2,6-Diaminoheptanedioate <-> Meso-2,6-Diaminoheptanedioate | cytosol | 5.1.1.7 | CLOINNGCF_964250005_02365 | -
DAPDC: Diaminopimelate decarboxylase | Meso-2,6-Diaminoheptanedioate + H+ -> CO2 + L-Lysine | cytosol | 4.1.1.20 | CLOINNGCF_964250005_02355 | -